# Phosphatidylethanolamine Biosynthesis PE(20:0/18:1(12Z)-2OH(9,10)) (SMP0127321)

Organism: Homo sapiens
Category: Metabolic

## Summary
Phosphatidylethanolamines (PE) are a class of phospholipids that incorporate a phosphoric acid headgroup into a diacylglycerol backbone. They are the second most abundant phospholipid in eukaryotic cell membranes, and contrary to phosphatidylcholine, it is concentrated with phosphatidylserine in the cell membrane's inner leaflet. In Homo sapiens, there exist two phosphatidylethanolamine biosynthesis pathways. In the visualization, all enzymes that are dark green in colour are membrane-localized. The first pathway synthesizes phosphatidylethanolamine from ethanolamine via the Kennedy pathway. First, the cytosol-localized enzyme choline/ethanolamine kinase catalyzes the conversion of choline into phosphocholine. Second, choline-phosphate cytidylyltransferase, localized to the endoplasmic reticulum membrane, catalyzes the conversion of phosphocholine to CDP-choline. Last, choline/ethanolaminephosphotransferase catalyzes phosphatidylcholine biosynthesis from CDP-choline. It requires either magnesium or manganese ions as cofactors. Phosphatidylethanolamine is also synthesized from phosphatidylserine at the mitochondrial inner membrane by phosphatidylserine decarboxylase. Phosphatidylserine, itself, is synthesized using a base-exchange reaction with phosphatidylcholine. This reaction is catalyzed by phosphatidylserine synthase which is located in the endoplasmic reticulum membrane.

## Proteins
Choline/ethanolamine kinase (CHKB, Q9Y259); Ethanolamine-phosphate cytidylyltransferase (PCYT2, Q99447); PhosphatidylSerine SYnthase; Choline/EthanolaminePhosphoTransferase

## Genes in the diagram
CHKA, PTDSS1, PISD, CEPT1

## Metabolites
Adenosine diphosphate; Adenosine triphosphate; Carbon dioxide; CDP-ethanolamine; Choline; Cytidine monophosphate; Cytidine triphosphate; Ethanolamine; Hydrogen Ion; L-Serine; O-Phosphoethanolamine; Phosphatidylcholine; Pyrophosphate

## Reactions among these elements
1. Ethanolamine + Adenosine triphosphate => O-Phosphoethanolamine + Adenosine diphosphate + Hydrogen Ion; catalysed by Choline/ethanolamine kinase (CHKA)
2. Cytidine triphosphate + O-Phosphoethanolamine => Pyrophosphate + CDP-ethanolamine; catalysed by Ethanolamine-phosphate cytidylyltransferase (PCYT2)

## References
PMID 22791820, PMID 10893425, PMID 19915674, PMID 1618328, PMID 16554811, PMID 15489334, PMID 9083101, PMID 14702039